Path2Models BMID000000142613: Geraniol degradation
Organism: Bacillus subtilis subsp. subtilis str. BAB-1
1 reaction and 1 gene.
The model assigns no subsystems; reactions are grouped by the KEGG pathway of their KEGG reaction, so a group may be only a fragment of its pathway. Arrows are two-way because the pipeline did not curate directions.

1. 3-hydroxy-3-(4-methylpent-3-en-1-yl)glutaryl-CoA acetate-lyase (7-methyl-3-oxooct-6-enoyl-CoA-forming) (MNXR56735_i), EC 4.1.3.26, 4.1.3.4
   4 H(+) + acetate + 7-methyl-3-oxooct-6-enoyl-CoA OK <-> 4 H(+) + 3-hydroxy-3-(4-methylpent-3-en-1-yl)glutaryl-CoA(5-)  (intracellular)
   Genes: I653_09470
   KEGG R08090